Organism: Homo sapiens
Category: Metabolite Pathway / Metabolic

Summary:
A triglyceride (TG, triacylglycerol, TAG, or triacylglyceride) is an ester derived from glycerol and three fatty acids. Triglycerides are the main constituents of body fat in humans and other animals, as well as vegetable fat. They are also present in the blood to enable the bidirectional transference of adipose fat and blood glucose from the liver, and are a major component of human skin oils. (Wikipedia) De novo biosynthesis of triglycerides is also known as the phosphatidic acid pathway, and it is mainly associated with the liver and adipose tissue. All membrane-localized enzymes are coloured dark green in the image. First, dihydroxyacetone phosphate (or glycerone phosphate) from glycolysis is used by the cytosolic enzyme glycerol-3-phosphate dehydrogenase [NAD(+)] to synthesize sn-glycerol 3-phosphate. Second, the mitochondrial outer membrane enzyme glycerol-3-phosphate acyltransferase esterifies an acyl-group to the sn-1 position of sn-glycerol 3-phosphate to form 1-acyl-sn-glycerol 3-phosphate (lysophosphatidic acid or LPA). The next three steps are localized to the endoplasmic reticulum membrane. The enzyme 1-acyl-sn-glycerol-3-phosphate acyltransferase converts LPA into phosphatidic acid (1,2-diacyl-sn-glycerol 3-phosphate) by esterifying an acyl-group to the sn-2 position of the glycerol backbone. Next, magnesium-dependent phosphatidate phosphatase catalyzes the conversion of phosphatidic acid into diacylglycerol. Last, the enzyme diacylglycerol O-acyltransferase synthesizes triacylglycerol from diacylglycerol and a fatty acyl-CoA.

Reactions:
1. NADH + Dihydroxyacetone phosphate + Hydrogen Ion => NAD + Glycerol 3-phosphate; enzyme: Glycerol-3-phosphate dehydrogenase [NAD(+)], cytoplasmic (GPD1)
2. Linoleoyl-CoA + Glycerol 3-phosphate => Coenzyme A + LPA(18:2(9Z,12Z)/0:0); enzyme: Glycerol-3-phosphate acyltransferase 1, mitochondrial (GPAM)
3. LPA(18:2(9Z,12Z)/0:0) + Palmitoleyl-CoA => Coenzyme A + PA(18:2(9Z,12Z)/16:1(9Z)); enzyme: 1-acyl-sn-glycerol-3-phosphate acyltransferase alpha (AGPAT1)
4. Water + PA(18:2(9Z,12Z)/16:1(9Z)) => DG(18:2(9Z,12Z)/16:1(9Z)/0:0) + Phosphate; enzyme: Phosphatidate phosphatase LPIN1 (LPIN1)
5. Clupanodonoyl-CoA + DG(18:2(9Z,12Z)/16:1(9Z)/0:0) => Coenzyme A + TG(18:2(9Z,12Z)/16:1(9Z)/22:5(7Z,10Z,13Z,16Z,19Z)); enzyme: Diacylglycerol O-acyltransferase 1 (DGAT1)

Linked pathways:
Glycolysis via Dihydroxyacetone phosphate

Proteins:
Glycerol-3-phosphate acyltransferase 1, mitochondrial (GPAM, Q9HCL2); Glycerol-3-phosphate dehydrogenase [NAD(+)], cytoplasmic (GPD1, P21695); 1-acyl-sn-glycerol-3-phosphate acyltransferase alpha (AGPAT1, Q99943); Diacylglycerol O-acyltransferase 1 (DGAT1, O75907); Phosphatidate phosphatase LPIN1 (LPIN1, Q14693)

Metabolites:
Clupanodonoyl-CoA; Coenzyme A; DG(18:2(9Z,12Z)/16:1(9Z)/0:0); Dihydroxyacetone phosphate; Glycerol 3-phosphate; Hydrogen Ion; LPA(18:2(9Z,12Z)/0:0); Linoleoyl-CoA; NAD; NADH; PA(18:2(9Z,12Z)/16:1(9Z)); Palmitoleyl-CoA; Phosphate; TG(18:2(9Z,12Z)/16:1(9Z)/22:5(7Z,10Z,13Z,16Z,19Z)); Water

References:
PMID 18238778, PMID 21873652, PMID 16214399, PMID 8944226, PMID 24549054, PMID 7772607, PMID 14702039, PMID 17974005

Pathway: De Novo Triacylglycerol Biosynthesis TG(18:2(9Z,12Z)/16:1(9Z)/22:5(7Z,10Z,13Z,16Z,19Z)) (SMP0024224, PW025099)